Transport in an organism or community that the file does not name (part 5 of 67)
Subsystem of HepG2_ecModel (SysBioChalmers/EnzymeConstrained_humanModels), a genome-scale metabolic model of an organism or community that the file does not name. It holds 14305 reactions and 619 genes.
The model file names no subsystems; reactions are grouped by the subsystem or pathway that their identifiers have in BiGG, VMH, KEGG or MetaCyc, so a group may be only a fragment of its pathway.

899. (No1) (HMR_4573No1)
   2.35007e-07 prot_P14618 [extracellular] + pmet_HMR_4573 [cytosol] → dGTP [cytosol] + pyruvate [cytosol]

900. (No2) (HMR_4573No2)
   2.35007e-07 prot_P30613 [extracellular] + pmet_HMR_4573 [cytosol] → dGTP [cytosol] + pyruvate [cytosol]

901. (No1) (HMR_4602No1)
   9.61169e-07 prot_P49902 [extracellular] + pmet_HMR_4602 [cytosol] → deoxyguanosine [cytosol] + Pi [cytosol]

902. (No1) (HMR_4600No1)
   ATP [cytosol] + deoxyguanosine [cytosol] + 9.25926e-05 prot_Q16854 [extracellular] → ADP [cytosol] + dGMP [cytosol]
   Genes: DGUOK

903. (No2) (HMR_4602No2)
   9.61169e-07 prot_Q9H0P0 [extracellular] + pmet_HMR_4602 [cytosol] → deoxyguanosine [cytosol] + Pi [cytosol]

904. (No3) (HMR_4602No3)
   2.86074e-07 prot_Q8TCD5 [extracellular] + pmet_HMR_4602 [cytosol] → deoxyguanosine [cytosol] + Pi [cytosol]

905. (No4) (HMR_4602No4)
   9.61169e-07 prot_P21589 [extracellular] + pmet_HMR_4602 [cytosol] → deoxyguanosine [cytosol] + Pi [cytosol]

906. (No5) (HMR_4602No5)
   9.61169e-07 prot_Q969T7 [extracellular] + pmet_HMR_4602 [cytosol] → deoxyguanosine [cytosol] + Pi [cytosol]

907. (No6) (HMR_4602No6)
   2.86074e-07 prot_Q9NYW8 [extracellular] + pmet_HMR_4602 [cytosol] → deoxyguanosine [cytosol] + Pi [cytosol]

908. (No1) (HMR_4603No1)
   pmet_HMR_4603 [cytosol] + 3.38753e-05 prot_P19971 [extracellular] → deoxyguanosine [cytosol] + Pi [cytosol]

909. (No2) (HMR_4603No2)
   5.78704e-06 prot_P00491 [extracellular] + pmet_HMR_4603 [cytosol] → deoxyguanosine [cytosol] + Pi [cytosol]

910. (No1) (HMR_4611No1)
   pmet_HMR_4611 [cytosol] + 0.000957854 prot_Q7LG56 [extracellular] → dATP [cytosol] + H2O [cytosol] + oxidized thioredoxin [cytosol]

911. (No2) (HMR_4611No2)
   pmet_HMR_4611 [cytosol] + 0.000957854 prot_P10599 [extracellular] → dATP [cytosol] + H2O [cytosol] + oxidized thioredoxin [cytosol]

912. (No3) (HMR_4611No3)
   pmet_HMR_4611 [cytosol] + 0.000957854 prot_P23921 [extracellular] → dATP [cytosol] + H2O [cytosol] + oxidized thioredoxin [cytosol]

913. (No4) (HMR_4611No4)
   pmet_HMR_4611 [cytosol] + 0.000957854 prot_P31350 [extracellular] → dATP [cytosol] + H2O [cytosol] + oxidized thioredoxin [cytosol]

914. (No1) (HMR_4612No1)
   0.000957854 prot_Q7LG56 [extracellular] + pmet_HMR_4612 [cytosol] → dADP [cytosol] + H2O [cytosol] + oxidized thioredoxin [cytosol]

915. (No2) (HMR_4612No2)
   0.000957854 prot_P10599 [extracellular] + pmet_HMR_4612 [cytosol] → dADP [cytosol] + H2O [cytosol] + oxidized thioredoxin [cytosol]

916. (No3) (HMR_4612No3)
   0.000957854 prot_P23921 [extracellular] + pmet_HMR_4612 [cytosol] → dADP [cytosol] + H2O [cytosol] + oxidized thioredoxin [cytosol]

917. (No4) (HMR_4612No4)
   0.000957854 prot_P31350 [extracellular] + pmet_HMR_4612 [cytosol] → dADP [cytosol] + H2O [cytosol] + oxidized thioredoxin [cytosol]

918. (No1) (HMR_4614No1)
   0.000957854 prot_Q7LG56 [extracellular] + pmet_HMR_4614 [cytosol] → dGTP [cytosol] + H2O [cytosol] + oxidized thioredoxin [cytosol]

919. (No2) (HMR_4614No2)
   0.000957854 prot_P10599 [extracellular] + pmet_HMR_4614 [cytosol] → dGTP [cytosol] + H2O [cytosol] + oxidized thioredoxin [cytosol]

920. (No3) (HMR_4614No3)
   0.000957854 prot_P23921 [extracellular] + pmet_HMR_4614 [cytosol] → dGTP [cytosol] + H2O [cytosol] + oxidized thioredoxin [cytosol]

921. (No4) (HMR_4614No4)
   0.000957854 prot_P31350 [extracellular] + pmet_HMR_4614 [cytosol] → dGTP [cytosol] + H2O [cytosol] + oxidized thioredoxin [cytosol]

922. (No1) (HMR_4615No1)
   0.000957854 prot_Q7LG56 [extracellular] + pmet_HMR_4615 [cytosol] → dGDP [cytosol] + H2O [cytosol] + oxidized thioredoxin [cytosol]

923. (No2) (HMR_4615No2)
   0.000957854 prot_P10599 [extracellular] + pmet_HMR_4615 [cytosol] → dGDP [cytosol] + H2O [cytosol] + oxidized thioredoxin [cytosol]

924. (No3) (HMR_4615No3)
   0.000957854 prot_P23921 [extracellular] + pmet_HMR_4615 [cytosol] → dGDP [cytosol] + H2O [cytosol] + oxidized thioredoxin [cytosol]

925. (No4) (HMR_4615No4)
   0.000957854 prot_P31350 [extracellular] + pmet_HMR_4615 [cytosol] → dGDP [cytosol] + H2O [cytosol] + oxidized thioredoxin [cytosol]

926. (No1) (HMR_4617No1)
   0.000957854 prot_Q7LG56 [extracellular] + pmet_HMR_4617 [cytosol] → dCTP [cytosol] + H2O [cytosol] + oxidized thioredoxin [cytosol]

927. (No2) (HMR_4617No2)
   0.000957854 prot_P10599 [extracellular] + pmet_HMR_4617 [cytosol] → dCTP [cytosol] + H2O [cytosol] + oxidized thioredoxin [cytosol]

928. (No3) (HMR_4617No3)
   0.000957854 prot_P23921 [extracellular] + pmet_HMR_4617 [cytosol] → dCTP [cytosol] + H2O [cytosol] + oxidized thioredoxin [cytosol]

929. (No4) (HMR_4617No4)
   0.000957854 prot_P31350 [extracellular] + pmet_HMR_4617 [cytosol] → dCTP [cytosol] + H2O [cytosol] + oxidized thioredoxin [cytosol]

930. (No1) (HMR_4618No1)
   0.000957854 prot_Q7LG56 [extracellular] + pmet_HMR_4618 [cytosol] → dUTP [cytosol] + H2O [cytosol] + oxidized thioredoxin [cytosol]

931. (No2) (HMR_4618No2)
   0.000957854 prot_P10599 [extracellular] + pmet_HMR_4618 [cytosol] → dUTP [cytosol] + H2O [cytosol] + oxidized thioredoxin [cytosol]

932. (No3) (HMR_4618No3)
   0.000957854 prot_P23921 [extracellular] + pmet_HMR_4618 [cytosol] → dUTP [cytosol] + H2O [cytosol] + oxidized thioredoxin [cytosol]

933. (No4) (HMR_4618No4)
   0.000957854 prot_P31350 [extracellular] + pmet_HMR_4618 [cytosol] → dUTP [cytosol] + H2O [cytosol] + oxidized thioredoxin [cytosol]

934. (No1) (HMR_4619No1)
   0.000957854 prot_Q7LG56 [extracellular] + pmet_HMR_4619 [cytosol] → dCDP [cytosol] + H2O [cytosol] + oxidized thioredoxin [cytosol]

935. (No2) (HMR_4619No2)
   0.000957854 prot_P10599 [extracellular] + pmet_HMR_4619 [cytosol] → dCDP [cytosol] + H2O [cytosol] + oxidized thioredoxin [cytosol]

936. (No3) (HMR_4619No3)
   0.000957854 prot_P23921 [extracellular] + pmet_HMR_4619 [cytosol] → dCDP [cytosol] + H2O [cytosol] + oxidized thioredoxin [cytosol]

937. (No4) (HMR_4619No4)
   0.000957854 prot_P31350 [extracellular] + pmet_HMR_4619 [cytosol] → dCDP [cytosol] + H2O [cytosol] + oxidized thioredoxin [cytosol]

938. (No1) (HMR_4621No1)
   0.000957854 prot_Q7LG56 [extracellular] + pmet_HMR_4621 [cytosol] → dUDP [cytosol] + H2O [cytosol] + oxidized thioredoxin [cytosol]

939. (No2) (HMR_4621No2)
   0.000957854 prot_P10599 [extracellular] + pmet_HMR_4621 [cytosol] → dUDP [cytosol] + H2O [cytosol] + oxidized thioredoxin [cytosol]

940. (No3) (HMR_4621No3)
   0.000957854 prot_P23921 [extracellular] + pmet_HMR_4621 [cytosol] → dUDP [cytosol] + H2O [cytosol] + oxidized thioredoxin [cytosol]

941. (No4) (HMR_4621No4)
   0.000957854 prot_P31350 [extracellular] + pmet_HMR_4621 [cytosol] → dUDP [cytosol] + H2O [cytosol] + oxidized thioredoxin [cytosol]

942. (No1) (HMR_4632No1)
   9.61169e-07 prot_P49902 [extracellular] + pmet_HMR_4632 [cytosol] → deoxyadenosine [cytosol] + Pi [cytosol]

943. (No1) (HMR_4694No1)
   deoxyadenosine [cytosol] + H2O [cytosol] + 1.54321e-06 prot_P00813 [extracellular] → deoxyinosine [cytosol] + NH3 [cytosol]
   Genes: ADA

944. (No1) (HMR_4633No1)
   ATP [cytosol] + deoxyadenosine [cytosol] + 1.54321e-06 prot_P00813 [extracellular] → ADP [cytosol] + dAMP [cytosol]
   Genes: ADA

945. (No2) (HMR_4632No2)
   9.61169e-07 prot_Q9H0P0 [extracellular] + pmet_HMR_4632 [cytosol] → deoxyadenosine [cytosol] + Pi [cytosol]

946. (No3) (HMR_4632No3)
   2.86074e-07 prot_Q8TCD5 [extracellular] + pmet_HMR_4632 [cytosol] → deoxyadenosine [cytosol] + Pi [cytosol]

947. (No4) (HMR_4632No4)
   9.61169e-07 prot_P21589 [extracellular] + pmet_HMR_4632 [cytosol] → deoxyadenosine [cytosol] + Pi [cytosol]

948. (No5) (HMR_4632No5)
   9.61169e-07 prot_Q969T7 [extracellular] + pmet_HMR_4632 [cytosol] → deoxyadenosine [cytosol] + Pi [cytosol]

949. (No6) (HMR_4632No6)
   2.86074e-07 prot_Q9NYW8 [extracellular] + pmet_HMR_4632 [cytosol] → deoxyadenosine [cytosol] + Pi [cytosol]

950. (No1) (HMR_4695No1)
   3.38753e-05 prot_P19971 [extracellular] + pmet_HMR_4695 [cytosol] → deoxyadenosine [cytosol] + Pi [cytosol]

951. (No2) (HMR_4695No2)
   2.52525e-06 prot_P00491 [extracellular] + pmet_HMR_4695 [cytosol] → deoxyadenosine [cytosol] + Pi [cytosol]

952. (No1) (HMR_4705No1)
   9.61169e-07 prot_P49902 [extracellular] + pmet_HMR_4705 [cytosol] → Pi [cytosol] + xanthosine [cytosol]

953. (No2) (HMR_4705No2)
   9.61169e-07 prot_Q9H0P0 [extracellular] + pmet_HMR_4705 [cytosol] → Pi [cytosol] + xanthosine [cytosol]

954. (No3) (HMR_4705No3)
   2.86074e-07 prot_Q8TCD5 [extracellular] + pmet_HMR_4705 [cytosol] → Pi [cytosol] + xanthosine [cytosol]

955. (No4) (HMR_4705No4)
   9.61169e-07 prot_P21589 [extracellular] + pmet_HMR_4705 [cytosol] → Pi [cytosol] + xanthosine [cytosol]

956. (No5) (HMR_4705No5)
   9.61169e-07 prot_Q969T7 [extracellular] + pmet_HMR_4705 [cytosol] → Pi [cytosol] + xanthosine [cytosol]

957. (No6) (HMR_4705No6)
   2.86074e-07 prot_Q9NYW8 [extracellular] + pmet_HMR_4705 [cytosol] → Pi [cytosol] + xanthosine [cytosol]

958. (No1) (HMR_4709No1)
   3.38753e-05 prot_P19971 [extracellular] + pmet_HMR_4709 [cytosol] → deoxyinosine [cytosol] + Pi [cytosol]

959. (No2) (HMR_4709No2)
   2.52525e-06 prot_P00491 [extracellular] + pmet_HMR_4709 [cytosol] → deoxyinosine [cytosol] + Pi [cytosol]

960. (No1) (HMR_4802No1)
   5-phosphoribosylformylglycinamidine [cytosol] + ATP [cytosol] + 3.7037e-05 prot_P22102 [extracellular] → ADP [cytosol] + AIR [cytosol] + Pi [cytosol]
   Genes: GART

961. (reversible) (No1) (HMR_4804_REVNo1)
   AIR [cytosol] + CO2 [cytosol] + 3.6075e-06 prot_P22234 [extracellular] → 5-phosphoribosyl-4-carboxy-5-aminoimidazole [cytosol]
   Genes: PAICS

962. (No1) (HMR_4804No1)
   5-phosphoribosyl-4-carboxy-5-aminoimidazole [cytosol] + 6.94444e-06 prot_P22234 [extracellular] → AIR [cytosol] + CO2 [cytosol]
   Genes: PAICS

963. (No1) (HMR_4812No1)
   9.57854e-05 prot_Q9UPQ9 [extracellular] + pmet_HMR_4812 [cytosol] → SAICAR [cytosol]

964. (No2) (HMR_4812No2)
   9.57854e-05 prot_P30566 [extracellular] + pmet_HMR_4812 [cytosol] → SAICAR [cytosol]

965. (No1) (HMR_5301No1)
   pmet_HMR_5301 [cytosol] + 8.68056e-05 prot_Q9HA47 [extracellular] → GDP [cytosol] + UMP [cytosol]

966. (No2) (HMR_5301No2)
   pmet_HMR_5301 [cytosol] + 8.68056e-05 prot_Q9BZX2 [extracellular] → GDP [cytosol] + UMP [cytosol]

967. (No3) (HMR_5301No3)
   pmet_HMR_5301 [cytosol] + 8.68056e-05 prot_Q9NWZ5 [extracellular] → GDP [cytosol] + UMP [cytosol]

968. (No1) (HMR_7144No1)
   pmet_HMR_7144 [cytosol] + 7.93651e-06 prot_Q9UKK9 [extracellular] → AMP [cytosol] + ribose-5-phosphate [cytosol]

969. (No2) (HMR_7144No2)
   pmet_HMR_7144 [cytosol] + 7.93651e-06 prot_Q3LIE5 [extracellular] → AMP [cytosol] + ribose-5-phosphate [cytosol]

970. (No3) (HMR_7144No3)
   pmet_HMR_7144 [cytosol] + 7.93651e-06 prot_Q9BW91 [extracellular] → AMP [cytosol] + ribose-5-phosphate [cytosol]

971. (No1) (HMR_4016No1)
   pmet_HMR_4016 [cytosol] + 5.62303e-06 prot_Q13232 [extracellular] → ATP [cytosol] + GDP [cytosol]

972. (No2) (HMR_4016No2)
   pmet_HMR_4016 [cytosol] + 5.62303e-06 prot_O00746 [extracellular] → ATP [cytosol] + GDP [cytosol]

973. (No3) (HMR_4016No3)
   pmet_HMR_4016 [cytosol] + 5.62303e-06 prot_Q9Y5B8 [extracellular] → ATP [cytosol] + GDP [cytosol]

974. (No4) (HMR_4016No4)
   pmet_HMR_4016 [cytosol] + 5.62303e-06 prot_O75414 [extracellular] → ATP [cytosol] + GDP [cytosol]

975. (No5) (HMR_4016No5)
   pmet_HMR_4016 [cytosol] + 5.62303e-06 prot_P15531 [extracellular] → ATP [cytosol] + GDP [cytosol]

976. (No6) (HMR_4016No6)
   pmet_HMR_4016 [cytosol] + 5.62303e-06 prot_P22392 [extracellular] → ATP [cytosol] + GDP [cytosol]

977. (No1) (HMR_4018No1)
   5.62303e-06 prot_Q13232 [extracellular] + pmet_HMR_4018 [mitochondria] → ATP [mitochondria] + GDP [mitochondria]

978. (No2) (HMR_4018No2)
   5.62303e-06 prot_O00746 [extracellular] + pmet_HMR_4018 [mitochondria] → ATP [mitochondria] + GDP [mitochondria]

979. (No3) (HMR_4018No3)
   5.62303e-06 prot_Q9Y5B8 [extracellular] + pmet_HMR_4018 [mitochondria] → ATP [mitochondria] + GDP [mitochondria]

980. (No4) (HMR_4018No4)
   5.62303e-06 prot_O75414 [extracellular] + pmet_HMR_4018 [mitochondria] → ATP [mitochondria] + GDP [mitochondria]

981. (No5) (HMR_4018No5)
   5.62303e-06 prot_P15531 [extracellular] + pmet_HMR_4018 [mitochondria] → ATP [mitochondria] + GDP [mitochondria]

982. (No6) (HMR_4018No6)
   5.62303e-06 prot_P22392 [extracellular] + pmet_HMR_4018 [mitochondria] → ATP [mitochondria] + GDP [mitochondria]

983. (No1) (HMR_4044No1)
   1.98413e-07 prot_Q13232 [extracellular] + pmet_HMR_4044 [cytosol] → ATP [cytosol] + dADP [cytosol]

984. (No2) (HMR_4044No2)
   1.98413e-07 prot_O00746 [extracellular] + pmet_HMR_4044 [cytosol] → ATP [cytosol] + dADP [cytosol]

985. (No3) (HMR_4044No3)
   1.98413e-07 prot_Q9Y5B8 [extracellular] + pmet_HMR_4044 [cytosol] → ATP [cytosol] + dADP [cytosol]

986. (No4) (HMR_4044No4)
   1.98413e-07 prot_O75414 [extracellular] + pmet_HMR_4044 [cytosol] → ATP [cytosol] + dADP [cytosol]

987. (No5) (HMR_4044No5)
   1.98413e-07 prot_P15531 [extracellular] + pmet_HMR_4044 [cytosol] → ATP [cytosol] + dADP [cytosol]

988. (No6) (HMR_4044No6)
   1.98413e-07 prot_P22392 [extracellular] + pmet_HMR_4044 [cytosol] → ATP [cytosol] + dADP [cytosol]

989. (No1) (HMR_4291No1)
   1.98413e-07 prot_Q13232 [extracellular] + pmet_HMR_4291 [cytosol] → ATP [cytosol] + IDP [cytosol]

990. (No2) (HMR_4291No2)
   1.98413e-07 prot_O00746 [extracellular] + pmet_HMR_4291 [cytosol] → ATP [cytosol] + IDP [cytosol]

991. (No3) (HMR_4291No3)
   1.98413e-07 prot_Q9Y5B8 [extracellular] + pmet_HMR_4291 [cytosol] → ATP [cytosol] + IDP [cytosol]

992. (No4) (HMR_4291No4)
   1.98413e-07 prot_O75414 [extracellular] + pmet_HMR_4291 [cytosol] → ATP [cytosol] + IDP [cytosol]

993. (No5) (HMR_4291No5)
   1.98413e-07 prot_P15531 [extracellular] + pmet_HMR_4291 [cytosol] → ATP [cytosol] + IDP [cytosol]

994. (No6) (HMR_4291No6)
   1.98413e-07 prot_P22392 [extracellular] + pmet_HMR_4291 [cytosol] → ATP [cytosol] + IDP [cytosol]

995. (No1) (HMR_4420No1)
   1.98413e-07 prot_Q13232 [extracellular] + pmet_HMR_4420 [mitochondria] → ATP [mitochondria] + dADP [mitochondria]

996. (No1) (HMR_6612No1)
   dADP [mitochondria] + dTDP [mitochondria] + 5.78704e-05 prot_P23919 [extracellular] → dATP [mitochondria] + dTMP [mitochondria]
   Genes: DTYMK

997. (reversible) (No1) (HMR_6612_REVNo1)
   dATP [mitochondria] + dTMP [mitochondria] + 9.25926e-05 prot_P23919 [extracellular] → dADP [mitochondria] + dTDP [mitochondria]
   Genes: DTYMK

998. (reversible) (No1) (HMR_7886_REVNo1)
   ATP [mitochondria] + dTDP [mitochondria] + 2.08855e-05 prot_O00746 [extracellular] → ADP [mitochondria] + dTTP [mitochondria]
   Genes: NME4

999. (No1) (HMR_7886No1)
   ADP [mitochondria] + dTTP [mitochondria] + 1.98413e-07 prot_O00746 [extracellular] → ATP [mitochondria] + dTDP [mitochondria]
   Genes: NME4

1000. (No2) (HMR_4420No2)
   1.98413e-07 prot_O00746 [extracellular] + pmet_HMR_4420 [mitochondria] → ATP [mitochondria] + dADP [mitochondria]

1001. (No3) (HMR_4420No3)
   1.98413e-07 prot_Q9Y5B8 [extracellular] + pmet_HMR_4420 [mitochondria] → ATP [mitochondria] + dADP [mitochondria]

1002. (No4) (HMR_4420No4)
   1.98413e-07 prot_O75414 [extracellular] + pmet_HMR_4420 [mitochondria] → ATP [mitochondria] + dADP [mitochondria]

1003. (No5) (HMR_4420No5)
   1.98413e-07 prot_P15531 [extracellular] + pmet_HMR_4420 [mitochondria] → ATP [mitochondria] + dADP [mitochondria]

1004. (No6) (HMR_4420No6)
   1.98413e-07 prot_P22392 [extracellular] + pmet_HMR_4420 [mitochondria] → ATP [mitochondria] + dADP [mitochondria]

1005. (No1) (HMR_4570No1)
   1.98413e-07 prot_Q13232 [extracellular] + pmet_HMR_4570 [cytosol] → ATP [cytosol] + dGDP [cytosol]

1006. (No2) (HMR_4570No2)
   1.98413e-07 prot_O00746 [extracellular] + pmet_HMR_4570 [cytosol] → ATP [cytosol] + dGDP [cytosol]

1007. (No3) (HMR_4570No3)
   1.98413e-07 prot_Q9Y5B8 [extracellular] + pmet_HMR_4570 [cytosol] → ATP [cytosol] + dGDP [cytosol]

1008. (No4) (HMR_4570No4)
   1.98413e-07 prot_O75414 [extracellular] + pmet_HMR_4570 [cytosol] → ATP [cytosol] + dGDP [cytosol]

1009. (No5) (HMR_4570No5)
   1.98413e-07 prot_P15531 [extracellular] + pmet_HMR_4570 [cytosol] → ATP [cytosol] + dGDP [cytosol]

1010. (No6) (HMR_4570No6)
   1.98413e-07 prot_P22392 [extracellular] + pmet_HMR_4570 [cytosol] → ATP [cytosol] + dGDP [cytosol]

1011. (No1) (HMR_4572No1)
   1.98413e-07 prot_Q13232 [extracellular] + pmet_HMR_4572 [mitochondria] → ATP [mitochondria] + dGDP [mitochondria]

1012. (No2) (HMR_4572No2)
   1.98413e-07 prot_O00746 [extracellular] + pmet_HMR_4572 [mitochondria] → ATP [mitochondria] + dGDP [mitochondria]

1013. (No3) (HMR_4572No3)
   1.98413e-07 prot_Q9Y5B8 [extracellular] + pmet_HMR_4572 [mitochondria] → ATP [mitochondria] + dGDP [mitochondria]

1014. (No4) (HMR_4572No4)
   1.98413e-07 prot_O75414 [extracellular] + pmet_HMR_4572 [mitochondria] → ATP [mitochondria] + dGDP [mitochondria]

1015. (No5) (HMR_4572No5)
   1.98413e-07 prot_P15531 [extracellular] + pmet_HMR_4572 [mitochondria] → ATP [mitochondria] + dGDP [mitochondria]

1016. (No6) (HMR_4572No6)
   1.98413e-07 prot_P22392 [extracellular] + pmet_HMR_4572 [mitochondria] → ATP [mitochondria] + dGDP [mitochondria]

1017. (No1) (HMR_4006No1)
   1.98413e-07 prot_Q13232 [extracellular] + pmet_HMR_4006 [cytosol] → ATP [cytosol] + UDP [cytosol]

1018. (No2) (HMR_4006No2)
   1.98413e-07 prot_O00746 [extracellular] + pmet_HMR_4006 [cytosol] → ATP [cytosol] + UDP [cytosol]

1019. (No3) (HMR_4006No3)
   1.98413e-07 prot_Q9Y5B8 [extracellular] + pmet_HMR_4006 [cytosol] → ATP [cytosol] + UDP [cytosol]

1020. (No4) (HMR_4006No4)
   1.98413e-07 prot_O75414 [extracellular] + pmet_HMR_4006 [cytosol] → ATP [cytosol] + UDP [cytosol]

1021. (No5) (HMR_4006No5)
   1.98413e-07 prot_P15531 [extracellular] + pmet_HMR_4006 [cytosol] → ATP [cytosol] + UDP [cytosol]

1022. (No6) (HMR_4006No6)
   1.98413e-07 prot_P22392 [extracellular] + pmet_HMR_4006 [cytosol] → ATP [cytosol] + UDP [cytosol]

1023. (No1) (HMR_4028No1)
   1.213e-06 prot_Q13232 [extracellular] + pmet_HMR_4028 [cytosol] → ATP [cytosol] + CDP [cytosol]

1024. (No2) (HMR_4028No2)
   1.213e-06 prot_O00746 [extracellular] + pmet_HMR_4028 [cytosol] → ATP [cytosol] + CDP [cytosol]

1025. (No3) (HMR_4028No3)
   1.213e-06 prot_Q9Y5B8 [extracellular] + pmet_HMR_4028 [cytosol] → ATP [cytosol] + CDP [cytosol]

1026. (No4) (HMR_4028No4)
   1.213e-06 prot_O75414 [extracellular] + pmet_HMR_4028 [cytosol] → ATP [cytosol] + CDP [cytosol]

1027. (No5) (HMR_4028No5)
   1.213e-06 prot_P15531 [extracellular] + pmet_HMR_4028 [cytosol] → ATP [cytosol] + CDP [cytosol]

1028. (No6) (HMR_4028No6)
   1.213e-06 prot_P22392 [extracellular] + pmet_HMR_4028 [cytosol] → ATP [cytosol] + CDP [cytosol]

1029. (No1) (HMR_4030No1)
   1.213e-06 prot_Q13232 [extracellular] + pmet_HMR_4030 [mitochondria] → ATP [mitochondria] + CDP [mitochondria]

1030. (No1) (HMR_4026No1)
   ADP [mitochondria] + CDP [mitochondria] + 1.47754e-06 prot_Q5EBM0 [extracellular] → ATP [mitochondria] + CMP [mitochondria]
   Genes: CMPK2

1031. (No2) (HMR_4030No2)
   1.213e-06 prot_O00746 [extracellular] + pmet_HMR_4030 [mitochondria] → ATP [mitochondria] + CDP [mitochondria]

1032. (No3) (HMR_4030No3)
   1.213e-06 prot_Q9Y5B8 [extracellular] + pmet_HMR_4030 [mitochondria] → ATP [mitochondria] + CDP [mitochondria]

1033. (No4) (HMR_4030No4)
   1.213e-06 prot_O75414 [extracellular] + pmet_HMR_4030 [mitochondria] → ATP [mitochondria] + CDP [mitochondria]

1034. (No5) (HMR_4030No5)
   1.213e-06 prot_P15531 [extracellular] + pmet_HMR_4030 [mitochondria] → ATP [mitochondria] + CDP [mitochondria]

1035. (No6) (HMR_4030No6)
   1.213e-06 prot_P22392 [extracellular] + pmet_HMR_4030 [mitochondria] → ATP [mitochondria] + CDP [mitochondria]

1036. (No1) (HMR_4670No1)
   1.98413e-07 prot_Q13232 [extracellular] + pmet_HMR_4670 [cytosol] → ATP [cytosol] + dCDP [cytosol]

1037. (No2) (HMR_4670No2)
   1.98413e-07 prot_O00746 [extracellular] + pmet_HMR_4670 [cytosol] → ATP [cytosol] + dCDP [cytosol]

1038. (No3) (HMR_4670No3)
   1.98413e-07 prot_Q9Y5B8 [extracellular] + pmet_HMR_4670 [cytosol] → ATP [cytosol] + dCDP [cytosol]

1039. (No4) (HMR_4670No4)
   1.98413e-07 prot_O75414 [extracellular] + pmet_HMR_4670 [cytosol] → ATP [cytosol] + dCDP [cytosol]

1040. (No5) (HMR_4670No5)
   1.98413e-07 prot_P15531 [extracellular] + pmet_HMR_4670 [cytosol] → ATP [cytosol] + dCDP [cytosol]

1041. (No6) (HMR_4670No6)
   1.98413e-07 prot_P22392 [extracellular] + pmet_HMR_4670 [cytosol] → ATP [cytosol] + dCDP [cytosol]

1042. (No1) (HMR_4673No1)
   1.98413e-07 prot_Q13232 [extracellular] + pmet_HMR_4673 [cytosol] → ATP [cytosol] + dUDP [cytosol]

1043. (No2) (HMR_4673No2)
   1.98413e-07 prot_O00746 [extracellular] + pmet_HMR_4673 [cytosol] → ATP [cytosol] + dUDP [cytosol]

1044. (No3) (HMR_4673No3)
   1.98413e-07 prot_Q9Y5B8 [extracellular] + pmet_HMR_4673 [cytosol] → ATP [cytosol] + dUDP [cytosol]

1045. (No4) (HMR_4673No4)
   1.98413e-07 prot_O75414 [extracellular] + pmet_HMR_4673 [cytosol] → ATP [cytosol] + dUDP [cytosol]

1046. (No5) (HMR_4673No5)
   1.98413e-07 prot_P15531 [extracellular] + pmet_HMR_4673 [cytosol] → ATP [cytosol] + dUDP [cytosol]

1047. (No6) (HMR_4673No6)
   1.98413e-07 prot_P22392 [extracellular] + pmet_HMR_4673 [cytosol] → ATP [cytosol] + dUDP [cytosol]

1048. (No1) (HMR_4675No1)
   1.05219e-06 prot_Q13232 [extracellular] + pmet_HMR_4675 [mitochondria] → ADP [mitochondria] + dUTP [mitochondria]

1049. (No2) (HMR_4675No2)
   1.05219e-06 prot_O00746 [extracellular] + pmet_HMR_4675 [mitochondria] → ADP [mitochondria] + dUTP [mitochondria]

1050. (No3) (HMR_4675No3)
   1.05219e-06 prot_Q9Y5B8 [extracellular] + pmet_HMR_4675 [mitochondria] → ADP [mitochondria] + dUTP [mitochondria]

1051. (No4) (HMR_4675No4)
   1.05219e-06 prot_O75414 [extracellular] + pmet_HMR_4675 [mitochondria] → ADP [mitochondria] + dUTP [mitochondria]

1052. (No5) (HMR_4675No5)
   1.05219e-06 prot_P15531 [extracellular] + pmet_HMR_4675 [mitochondria] → ADP [mitochondria] + dUTP [mitochondria]

1053. (No6) (HMR_4675No6)
   1.05219e-06 prot_P22392 [extracellular] + pmet_HMR_4675 [mitochondria] → ADP [mitochondria] + dUTP [mitochondria]

1054. (No1) (HMR_6614No1)
   1.98413e-07 prot_Q13232 [extracellular] + pmet_HMR_6614 [cytosol] → dATP [cytosol] + dTDP [cytosol]

1055. (No2) (HMR_6614No2)
   1.98413e-07 prot_O00746 [extracellular] + pmet_HMR_6614 [cytosol] → dATP [cytosol] + dTDP [cytosol]

1056. (No3) (HMR_6614No3)
   1.98413e-07 prot_Q9Y5B8 [extracellular] + pmet_HMR_6614 [cytosol] → dATP [cytosol] + dTDP [cytosol]

1057. (No4) (HMR_6614No4)
   1.98413e-07 prot_O75414 [extracellular] + pmet_HMR_6614 [cytosol] → dATP [cytosol] + dTDP [cytosol]

1058. (No5) (HMR_6614No5)
   1.98413e-07 prot_P15531 [extracellular] + pmet_HMR_6614 [cytosol] → dATP [cytosol] + dTDP [cytosol]

1059. (No6) (HMR_6614No6)
   1.98413e-07 prot_P22392 [extracellular] + pmet_HMR_6614 [cytosol] → dATP [cytosol] + dTDP [cytosol]

1060. (No1) (HMR_6615No1)
   1.98413e-07 prot_Q13232 [extracellular] + pmet_HMR_6615 [mitochondria] → dATP [mitochondria] + dTDP [mitochondria]

1061. (No2) (HMR_6615No2)
   1.98413e-07 prot_O00746 [extracellular] + pmet_HMR_6615 [mitochondria] → dATP [mitochondria] + dTDP [mitochondria]

1062. (No3) (HMR_6615No3)
   1.98413e-07 prot_Q9Y5B8 [extracellular] + pmet_HMR_6615 [mitochondria] → dATP [mitochondria] + dTDP [mitochondria]

1063. (No4) (HMR_6615No4)
   1.98413e-07 prot_O75414 [extracellular] + pmet_HMR_6615 [mitochondria] → dATP [mitochondria] + dTDP [mitochondria]

1064. (No5) (HMR_6615No5)
   1.98413e-07 prot_P15531 [extracellular] + pmet_HMR_6615 [mitochondria] → dATP [mitochondria] + dTDP [mitochondria]

1065. (No6) (HMR_6615No6)
   1.98413e-07 prot_P22392 [extracellular] + pmet_HMR_6615 [mitochondria] → dATP [mitochondria] + dTDP [mitochondria]

1066. (No1) (HMR_6616No1)
   1.98413e-07 prot_Q13232 [extracellular] + pmet_HMR_6616 [nucleus] → dATP [nucleus] + dTDP [nucleus]

1067. (No1) (HMR_7892No1)
   ADP [nucleus] + dATP [nucleus] + 1.98413e-07 prot_P15531 [extracellular] → ATP [nucleus] + dADP [nucleus]
   Genes: NME1-NME2 or NME1

1068. (No1) (HMR_7870No1)
   dADP [nucleus] + UDP [nucleus] + 1.47754e-06 prot_P30085 [extracellular] → dATP [nucleus] + UMP [nucleus]
   Genes: CMPK1

1069. (reversible) (No1) (HMR_7870_REVNo1)
   dATP [nucleus] + UMP [nucleus] + 1.47754e-06 prot_P30085 [extracellular] → dADP [nucleus] + UDP [nucleus]
   Genes: CMPK1

1070. (No1) (HMR_8455No1)
   dADP [nucleus] + dCDP [nucleus] + 1.47754e-06 prot_P30085 [extracellular] → dATP [nucleus] + dCMP [nucleus]
   Genes: CMPK1

1071. (reversible) (No1) (HMR_8455_REVNo1)
   dATP [nucleus] + dCMP [nucleus] + 3.80518e-06 prot_P30085 [extracellular] → dADP [nucleus] + dCDP [nucleus]
   Genes: CMPK1

1072. (No1) (HMR_8470No1)
   CDP [nucleus] + dADP [nucleus] + 1.47754e-06 prot_P30085 [extracellular] → CMP [nucleus] + dATP [nucleus]
   Genes: CMPK1

1073. (reversible) (No1) (HMR_8470_REVNo1)
   CMP [nucleus] + dATP [nucleus] + 2.13675e-06 prot_P30085 [extracellular] → CDP [nucleus] + dADP [nucleus]
   Genes: CMPK1

1074. (No1) (HMR_7864No1)
   CDP [nucleus] + UDP [nucleus] + 1.47754e-06 prot_P30085 [extracellular] → CTP [nucleus] + UMP [nucleus]
   Genes: CMPK1

1075. (No1) (HMR_7885No1)
   ADP [nucleus] + CTP [nucleus] + 1.213e-06 prot_P15531 [extracellular] → ATP [nucleus] + CDP [nucleus]
   Genes: NME1-NME2 or NME1

1076. (No1) (HMR_8449No1)
   CDP [nucleus] + dGDP [nucleus] + 1.47754e-06 prot_P30085 [extracellular] → CMP [nucleus] + dGTP [nucleus]
   Genes: CMPK1

1077. (No1) (HMR_7888No1)
   ADP [nucleus] + dGTP [nucleus] + 1.98413e-07 prot_P15531 [extracellular] → ATP [nucleus] + dGDP [nucleus]
   Genes: NME1-NME2 or NME1

1078. (No1) (HMR_7874No1)
   dGDP [nucleus] + UDP [nucleus] + 1.47754e-06 prot_P30085 [extracellular] → dGTP [nucleus] + UMP [nucleus]
   Genes: CMPK1

1079. (reversible) (No1) (HMR_7874_REVNo1)
   dGTP [nucleus] + UMP [nucleus] + 1.47754e-06 prot_P30085 [extracellular] → dGDP [nucleus] + UDP [nucleus]
   Genes: CMPK1

1080. (No1) (HMR_8451No1)
   dCDP [nucleus] + dGDP [nucleus] + 1.47754e-06 prot_P30085 [extracellular] → dCMP [nucleus] + dGTP [nucleus]
   Genes: CMPK1

1081. (No1) (HMR_8478No1)
   ADP [nucleus] + dCMP [nucleus] + 8.52079e-05 prot_P27707 [extracellular] → ATP [nucleus] + deoxycytidine [nucleus]
   Genes: DCK

1082. (reversible) (No1) (HMR_8478_REVNo1)
   ATP [nucleus] + deoxycytidine [nucleus] + 0.000694444 prot_P27707 [extracellular] → ADP [nucleus] + dCMP [nucleus]
   Genes: DCK

1083. (No1) (HMR_8479No1)
   dCMP [nucleus] + UDP [nucleus] + 8.52079e-05 prot_P27707 [extracellular] → deoxycytidine [nucleus] + UTP [nucleus]
   Genes: DCK

1084. (reversible) (No1) (HMR_8479_REVNo1)
   deoxycytidine [nucleus] + UTP [nucleus] + 0.00155183 prot_P27707 [extracellular] → dCMP [nucleus] + UDP [nucleus]
   Genes: DCK

1085. (reversible) (No1) (HMR_8451_REVNo1)
   dCMP [nucleus] + dGTP [nucleus] + 3.80518e-06 prot_P30085 [extracellular] → dCDP [nucleus] + dGDP [nucleus]
   Genes: CMPK1

1086. (No1) (HMR_7872No1)
   dCDP [nucleus] + UDP [nucleus] + 1.47754e-06 prot_P30085 [extracellular] → dCTP [nucleus] + UMP [nucleus]
   Genes: CMPK1

1087. (No1) (HMR_7891No1)
   ADP [nucleus] + dCTP [nucleus] + 1.98413e-07 prot_P15531 [extracellular] → ATP [nucleus] + dCDP [nucleus]
   Genes: NME1-NME2 or NME1

1088. (No1) (HMR_8453No1)
   2 dCDP [nucleus] + 1.47754e-06 prot_P30085 [extracellular] → dCMP [nucleus] + dCTP [nucleus]
   Genes: CMPK1

1089. (reversible) (No1) (HMR_8453_REVNo1)
   dCMP [nucleus] + dCTP [nucleus] + 3.80518e-06 prot_P30085 [extracellular] → 2 dCDP [nucleus]
   Genes: CMPK1

1090. (No1) (HMR_8457No1)
   dCDP [nucleus] + UDP [nucleus] + 1.47754e-06 prot_P30085 [extracellular] → dCMP [nucleus] + UTP [nucleus]
   Genes: CMPK1

1091. (reversible) (No1) (HMR_8457_REVNo1)
   dCMP [nucleus] + UTP [nucleus] + 3.80518e-06 prot_P30085 [extracellular] → dCDP [nucleus] + UDP [nucleus]
   Genes: CMPK1

1092. (No1) (HMR_8459No1)
   ADP [nucleus] + dCDP [nucleus] + 1.47754e-06 prot_P30085 [extracellular] → ATP [nucleus] + dCMP [nucleus]
   Genes: CMPK1

1093. (reversible) (No1) (HMR_8459_REVNo1)
   ATP [nucleus] + dCMP [nucleus] + 3.80518e-06 prot_P30085 [extracellular] → ADP [nucleus] + dCDP [nucleus]
   Genes: CMPK1

1094. (No1) (HMR_8460No1)
   CDP [nucleus] + dCDP [nucleus] + 1.47754e-06 prot_P30085 [extracellular] → CTP [nucleus] + dCMP [nucleus]
   Genes: CMPK1

1095. (reversible) (No1) (HMR_7864_REVNo1)
   CTP [nucleus] + UMP [nucleus] + 1.47754e-06 prot_P30085 [extracellular] → CDP [nucleus] + UDP [nucleus]
   Genes: CMPK1

1096. (No1) (HMR_8458No1)
   ADP [nucleus] + CDP [nucleus] + 1.47754e-06 prot_P30085 [extracellular] → ATP [nucleus] + CMP [nucleus]
   Genes: CMPK1

1097. (No1) (HMR_8464No1)
   CDP [nucleus] + GDP [nucleus] + 7.30994e-06 prot_P30085 [extracellular] → CMP [nucleus] + GTP [nucleus]
   Genes: CMPK1

1098. (No1) (HMR_8466No1)
   2 CDP [nucleus] + 1.47754e-06 prot_P30085 [extracellular] → CMP [nucleus] + CTP [nucleus]
   Genes: CMPK1

1099. (reversible) (No1) (HMR_8460_REVNo1)
   CTP [nucleus] + dCMP [nucleus] + 3.80518e-06 prot_P30085 [extracellular] → CDP [nucleus] + dCDP [nucleus]
   Genes: CMPK1

1100. (No1) (HMR_8468No1)
   CDP [nucleus] + UDP [nucleus] + 1.47754e-06 prot_P30085 [extracellular] → CMP [nucleus] + UTP [nucleus]
   Genes: CMPK1

1101. (No1) (HMR_7884No1)
   ADP [nucleus] + UTP [nucleus] + 1.98413e-07 prot_P15531 [extracellular] → ATP [nucleus] + UDP [nucleus]
   Genes: NME1-NME2 or NME1

1102. (reversible) (No1) (HMR_7866_REVNo1)
   UMP [nucleus] + UTP [nucleus] + 1.47754e-06 prot_P30085 [extracellular] → 2 UDP [nucleus]
   Genes: CMPK1

1103. (reversible) (No1) (HMR_8468_REVNo1)
   CMP [nucleus] + UTP [nucleus] + 2.13675e-06 prot_P30085 [extracellular] → CDP [nucleus] + UDP [nucleus]
   Genes: CMPK1

1104. (No1) (HMR_8472No1)
   CDP [nucleus] + dCDP [nucleus] + 1.47754e-06 prot_P30085 [extracellular] → CMP [nucleus] + dCTP [nucleus]
   Genes: CMPK1

1105. (reversible) (No1) (HMR_7872_REVNo1)
   dCTP [nucleus] + UMP [nucleus] + 1.47754e-06 prot_P30085 [extracellular] → dCDP [nucleus] + UDP [nucleus]
   Genes: CMPK1

1106. (No1) (HMR_8462No1)
   dCDP [nucleus] + GDP [nucleus] + 7.30994e-06 prot_P30085 [extracellular] → dCMP [nucleus] + GTP [nucleus]
   Genes: CMPK1

1107. (reversible) (No1) (HMR_8462_REVNo1)
   dCMP [nucleus] + GTP [nucleus] + 3.80518e-06 prot_P30085 [extracellular] → dCDP [nucleus] + GDP [nucleus]
   Genes: CMPK1

1108. (reversible) (No1) (HMR_7891_REVNo1)
   ATP [nucleus] + dCDP [nucleus] + 1.05219e-06 prot_P15531 [extracellular] → ADP [nucleus] + dCTP [nucleus]
   Genes: NME1-NME2 or NME1

1109. (reversible) (No1) (HMR_8472_REVNo1)
   CMP [nucleus] + dCTP [nucleus] + 2.13675e-06 prot_P30085 [extracellular] → CDP [nucleus] + dCDP [nucleus]
   Genes: CMPK1

1110. (reversible) (No1) (HMR_7885_REVNo1)
   ATP [nucleus] + CDP [nucleus] + 1.05219e-06 prot_P15531 [extracellular] → ADP [nucleus] + CTP [nucleus]
   Genes: NME1-NME2 or NME1

1111. (reversible) (No1) (HMR_8466_REVNo1)
   CMP [nucleus] + CTP [nucleus] + 2.13675e-06 prot_P30085 [extracellular] → 2 CDP [nucleus]
   Genes: CMPK1

1112. (reversible) (No1) (HMR_4536_REVNo1)
   CTP [nucleus] + N-acetylneuraminate [nucleus] + 7.14082e-05 prot_Q8NFW8 [extracellular] → CMP-N-acetylneuraminate [nucleus] + PPi [nucleus]
   Genes: CMAS

1113. (No1) (HMR_4536No1)
   CMP-N-acetylneuraminate [nucleus] + PPi [nucleus] + 7.14082e-05 prot_Q8NFW8 [extracellular] → CTP [nucleus] + N-acetylneuraminate [nucleus]
   Genes: CMAS

1114. (reversible) (No1) (HMR_7868_REVNo1)
   GTP [nucleus] + UMP [nucleus] + 1.47754e-06 prot_P30085 [extracellular] → GDP [nucleus] + UDP [nucleus]
   Genes: CMPK1

1115. (reversible) (No1) (HMR_7876_REVNo1)
   ATP [nucleus] + UMP [nucleus] + 1.47754e-06 prot_P30085 [extracellular] → ADP [nucleus] + UDP [nucleus]
   Genes: CMPK1

1116. (reversible) (No1) (HMR_7888_REVNo1)
   ATP [nucleus] + dGDP [nucleus] + 1.05219e-06 prot_P15531 [extracellular] → ADP [nucleus] + dGTP [nucleus]
   Genes: NME1-NME2 or NME1

1117. (reversible) (No1) (HMR_8449_REVNo1)
   CMP [nucleus] + dGTP [nucleus] + 2.13675e-06 prot_P30085 [extracellular] → CDP [nucleus] + dGDP [nucleus]
   Genes: CMPK1

1118. (reversible) (No1) (HMR_7892_REVNo1)
   ATP [nucleus] + dADP [nucleus] + 1.05219e-06 prot_P15531 [extracellular] → ADP [nucleus] + dATP [nucleus]
   Genes: NME1-NME2 or NME1

1119. (reversible) (No1) (HMR_7887_REVNo1)
   ATP [nucleus] + dTDP [nucleus] + 2.08855e-05 prot_P15531 [extracellular] → ADP [nucleus] + dTTP [nucleus]
   Genes: NME1-NME2 or NME1

1120. (No1) (HMR_7887No1)
   ADP [nucleus] + dTTP [nucleus] + 1.98413e-07 prot_P15531 [extracellular] → ATP [nucleus] + dTDP [nucleus]
   Genes: NME1-NME2 or NME1

1121. (No2) (HMR_6616No2)
   1.98413e-07 prot_O00746 [extracellular] + pmet_HMR_6616 [nucleus] → dATP [nucleus] + dTDP [nucleus]

1122. (No3) (HMR_6616No3)
   1.98413e-07 prot_Q9Y5B8 [extracellular] + pmet_HMR_6616 [nucleus] → dATP [nucleus] + dTDP [nucleus]

1123. (No4) (HMR_6616No4)
   1.98413e-07 prot_O75414 [extracellular] + pmet_HMR_6616 [nucleus] → dATP [nucleus] + dTDP [nucleus]

1124. (No5) (HMR_6616No5)
   1.98413e-07 prot_P15531 [extracellular] + pmet_HMR_6616 [nucleus] → dATP [nucleus] + dTDP [nucleus]

1125. (No6) (HMR_6616No6)
   1.98413e-07 prot_P22392 [extracellular] + pmet_HMR_6616 [nucleus] → dATP [nucleus] + dTDP [nucleus]

1126. (No1) (HMR_4635No1)
   1.98413e-07 prot_Q13232 [extracellular] + pmet_HMR_4635 [cytosol] → ATP [cytosol] + dTDP [cytosol]

1127. (No2) (HMR_4635No2)
   1.98413e-07 prot_O00746 [extracellular] + pmet_HMR_4635 [cytosol] → ATP [cytosol] + dTDP [cytosol]

1128. (No3) (HMR_4635No3)
   1.98413e-07 prot_Q9Y5B8 [extracellular] + pmet_HMR_4635 [cytosol] → ATP [cytosol] + dTDP [cytosol]

1129. (No4) (HMR_4635No4)
   1.98413e-07 prot_O75414 [extracellular] + pmet_HMR_4635 [cytosol] → ATP [cytosol] + dTDP [cytosol]

1130. (No5) (HMR_4635No5)
   1.98413e-07 prot_P15531 [extracellular] + pmet_HMR_4635 [cytosol] → ATP [cytosol] + dTDP [cytosol]

1131. (No6) (HMR_4635No6)
   1.98413e-07 prot_P22392 [extracellular] + pmet_HMR_4635 [cytosol] → ATP [cytosol] + dTDP [cytosol]

1132. (No1) (HMR_3931No1)
   pmet_HMR_3931 [cytosol] + 8.34168e-06 prot_Q9NNW7 [extracellular] → NADP+ [cytosol] + thioredoxin [cytosol]

1133. (No2) (HMR_3931No2)
   pmet_HMR_3931 [cytosol] + 8.34168e-06 prot_Q86VQ6 [extracellular] → NADP+ [cytosol] + thioredoxin [cytosol]

1134. (No3) (HMR_3931No3)
   pmet_HMR_3931 [cytosol] + 8.34168e-06 prot_Q16881 [extracellular] → NADP+ [cytosol] + thioredoxin [cytosol]

1135. (No1) (HMR_3969No1)
   8.68056e-05 prot_Q9HA47 [extracellular] + pmet_HMR_3969 [cytosol] → IDP [cytosol] + UMP [cytosol]

1136. (No2) (HMR_3969No2)
   8.68056e-05 prot_Q9BZX2 [extracellular] + pmet_HMR_3969 [cytosol] → IDP [cytosol] + UMP [cytosol]

1137. (No1) (HMR_4008No1)
   ADP [cytosol] + UDP [cytosol] + 1.47754e-06 prot_P30085 [extracellular] → ATP [cytosol] + UMP [cytosol]
   Genes: CMPK1

1138. (No1) (HMR_4032No1)
   pmet_HMR_4032 [cytosol] + 1.98413e-05 prot_Q9NRF8 [extracellular] → ADP [cytosol] + CTP [cytosol] + Pi [cytosol]

1139. (No2) (HMR_4032No2)
   pmet_HMR_4032 [cytosol] + 1.98413e-05 prot_P17812 [extracellular] → ADP [cytosol] + CTP [cytosol] + Pi [cytosol]

1140. (No1) (HMR_4056No1)
   9.61169e-07 prot_P49902 [extracellular] + pmet_HMR_4056 [cytosol] → Pi [cytosol] + thymidine [cytosol]

1141. (No1) (HMR_4054No1)
   ATP [cytosol] + thymidine [cytosol] + 9.85028e-07 prot_P04183 [extracellular] → ADP [cytosol] + dTMP [cytosol]
   Genes: TK1

1142. (No2) (HMR_4056No2)
   9.61169e-07 prot_Q9H0P0 [extracellular] + pmet_HMR_4056 [cytosol] → Pi [cytosol] + thymidine [cytosol]

1143. (No3) (HMR_4056No3)
   4.56871e-05 prot_Q8TCD5 [extracellular] + pmet_HMR_4056 [cytosol] → Pi [cytosol] + thymidine [cytosol]

1144. (No4) (HMR_4056No4)
   9.61169e-07 prot_P21589 [extracellular] + pmet_HMR_4056 [cytosol] → Pi [cytosol] + thymidine [cytosol]

1145. (No5) (HMR_4056No5)
   9.61169e-07 prot_Q969T7 [extracellular] + pmet_HMR_4056 [cytosol] → Pi [cytosol] + thymidine [cytosol]

1146. (No6) (HMR_4056No6)
   9.61169e-07 prot_Q9NYW8 [extracellular] + pmet_HMR_4056 [cytosol] → Pi [cytosol] + thymidine [cytosol]

1147. (No1) (HMR_4059No1)
   3.43359e-06 prot_Q9Y5L3 [extracellular] + pmet_HMR_4059 [endoplasmic reticulum] → Pi [endoplasmic reticulum] + UMP [endoplasmic reticulum]

1148. (No2) (HMR_4059No2)
   3.43359e-06 prot_P49961 [extracellular] + pmet_HMR_4059 [endoplasmic reticulum] → Pi [endoplasmic reticulum] + UMP [endoplasmic reticulum]

1149. (No3) (HMR_4059No3)
   1.16713e-06 prot_Q8WVQ1 [extracellular] + pmet_HMR_4059 [endoplasmic reticulum] → Pi [endoplasmic reticulum] + UMP [endoplasmic reticulum]

1150. (No4) (HMR_4059No4)
   7.25268e-08 prot_O75356 [extracellular] + pmet_HMR_4059 [endoplasmic reticulum] → Pi [endoplasmic reticulum] + UMP [endoplasmic reticulum]

1151. (No5) (HMR_4059No5)
   1.16713e-06 prot_Q9Y227 [extracellular] + pmet_HMR_4059 [endoplasmic reticulum] → Pi [endoplasmic reticulum] + UMP [endoplasmic reticulum]

1152. (No6) (HMR_4059No6)
   1.16713e-06 prot_O75354 [extracellular] + pmet_HMR_4059 [endoplasmic reticulum] → Pi [endoplasmic reticulum] + UMP [endoplasmic reticulum]

1153. (No1) (HMR_4127No1)
   pmet_HMR_4127 [cytosol] + 9.85028e-07 prot_O14638 [extracellular] → glucose-1-phosphate [cytosol] + UMP [cytosol]

1154. (No2) (HMR_4127No2)
   pmet_HMR_4127 [cytosol] + 2.86369e-06 prot_O95848 [extracellular] → glucose-1-phosphate [cytosol] + UMP [cytosol]

1155. (No3) (HMR_4127No3)
   pmet_HMR_4127 [cytosol] + 9.85028e-07 prot_P22413 [extracellular] → glucose-1-phosphate [cytosol] + UMP [cytosol]

1156. (No1) (HMR_4177No1)
   9.61169e-07 prot_P49902 [extracellular] + pmet_HMR_4177 [cytosol] → cytidine [cytosol] + Pi [cytosol]

1157. (No1) (HMR_4580No1)
   cytidine [cytosol] + H2O [cytosol] + 5.78704e-05 prot_P32320 [extracellular] → NH3 [cytosol] + uridine [cytosol]
   Genes: CDA

1158. (No2) (HMR_4177No2)
   9.61169e-07 prot_Q9H0P0 [extracellular] + pmet_HMR_4177 [cytosol] → cytidine [cytosol] + Pi [cytosol]

1159. (No3) (HMR_4177No3)
   2.86074e-07 prot_Q8TCD5 [extracellular] + pmet_HMR_4177 [cytosol] → cytidine [cytosol] + Pi [cytosol]